Ubiquinone and other terpenoid-quinone biosynthesis in Salmonella enterica subsp enterica serovar Agona str 63 H 87
Subsystem of AGORA2 Salmonella enterica subsp enterica serovar Agona str 63 H 87, a genome-scale metabolic model of Salmonella enterica subsp enterica serovar Agona str 63 H 87, version 2.01. It holds 24 reactions and 19 genes.

reaction | equation | compartment | EC | gene rule | PMID
oxidoreductase | 2-Octaprenyl-3-methyl-6-methoxy-1,4-benzoquinone + Nicotinamide adenine dinucleotide phosphate - reduced + O2 -> Water + Nicotinamide adenine dinucleotide phosphate + 2-Octaprenyl-3-methyl-5-hydroxy-6-methoxy-1,4-benzoquinone | cytosol | 1.14.13.- | 1265619.3.1619_16.peg or 1265619.3.655_16.peg | -
3-demethylubiquinone-9 3-o-methyltransferase | S-Adenosyl-L-methionine + 2-Octaprenyl-3-methyl-5-hydroxy-6-methoxy-1,4-benzoquinone <-> S-Adenosyl-L-homocysteine + Ubiquinone-8 | cytosol | 2.1.1.64 | 1265619.3.1767_11.peg or 1265619.3.1767_11.peg or 1265619.3.485_11.peg or 1265619.3.485_11.peg | -
S-adenosylmethione:2-demthylmenaquinone methyltransferase (menaquinone 8) | 2-Demethylmenaquinone 8 + S-Adenosyl-L-methionine <-> S-Adenosyl-L-homocysteine + proton + Menaquinone 8 | cytosol | - | 1265619.3.3548.peg | -
S-adenosylmethione:2-demthylmenaquinole methyltransferase (menaquinone 8) | 2-Demethylmenaquinol 8 + S-Adenosyl-L-methionine -> S-Adenosyl-L-homocysteine + proton + Menaquinol 8 | cytosol | 2.1.1.163 | - | -
Chorismate pyruvate lyase | chorismate -> 4-hydroxybenzoate + Pyruvate | cytosol | 4.1.3.40 | 1265619.3.3813_1.peg | -
Hydroxybenzoate octaprenyltransferase | 4-hydroxybenzoate + all-trans-Octaprenyl diphosphate -> 3-Octaprenyl-4-hydroxybenzoate + Diphosphate | cytosol | 2.5.1.39 | 1265619.3.3814_4.peg | -
Octaprenyl-hydroxybenzoate decarboxylase | 3-Octaprenyl-4-hydroxybenzoate + proton -> 2-Octaprenylphenol + Carbon dioxide | cytosol | 4.1.1.- | 1265619.3.4008_6.peg | -
R04987 | 2-Octaprenylphenol + proton + Nicotinamide adenine dinucleotide phosphate - reduced + O2 -> 2-Octaprenyl-6-hydroxyphenol + Water + Nicotinamide adenine dinucleotide phosphate | cytosol | 1.14.13.- | 1265619.3.654.peg | -
2-octaprenyl-6-hydroxyphenol methylase | 2-Octaprenyl-6-hydroxyphenol + S-Adenosyl-L-methionine -> 2-Octaprenyl-6-methoxyphenol + S-Adenosyl-L-homocysteine + proton | cytosol | 2.1.1.222, 2.1.1.64 | 1265619.3.1767_11.peg or 1265619.3.1767_11.peg or 1265619.3.485_11.peg or 1265619.3.485_11.peg | -
2-octaprenyl-6-methoxyphenol hydroxylase | 2-Octaprenyl-6-methoxyphenol + O2 -> 2-Octaprenyl-6-methoxy-1,4-benzoquinone + Water | cytosol | 1.14.13.- | 1265619.3.657.peg | -
2-octaprenyl-6-methoxyphenol hydroxylase (anaerobic) | 2-Octaprenyl-6-methoxyphenol + 2 ATP + 3 Water + Nicotinamide adenine dinucleotide -> 2-Octaprenyl-6-methoxy-1,4-benzoquinol + 2 ADP + 3 proton + Nicotinamide adenine dinucleotide - reduced + 2 hydrogenphosphate | cytosol | 1.14.13.- | - | -
2-Octaprenyl-6-methoxy-benzoquinol methylase | 2-Octaprenyl-6-methoxy-1,4-benzoquinol + S-Adenosyl-L-methionine -> 2-Octaprenyl-3-methyl-6-methoxy- 1,4-benzoquinol + S-Adenosyl-L-homocysteine + proton | cytosol | 2.1.1.201 | - | -
2-Octaprenyl-3-methyl-6-methoxy-1,4-benzoquinol hydroxylase (anaerobic) | 2-Octaprenyl-3-methyl-6-methoxy- 1,4-benzoquinol + 2 ATP + 3 Water + Nicotinamide adenine dinucleotide -> 2-Octaprenyl-3-methyl-5-hydroxy-6-methoxy-1,4-benzoquinol + 2 ADP + 3 proton + Nicotinamide adenine dinucleotide - reduced + 2 hydrogenphosphate | cytosol | 1.14.13.- | - | -
3-Dimethylubiquinonol 3-methyltransferase | 2-Octaprenyl-3-methyl-5-hydroxy-6-methoxy-1,4-benzoquinol + S-Adenosyl-L-methionine -> S-Adenosyl-L-homocysteine + proton + Ubiquinol-8 | cytosol | 2.1.1.64 | - | -
2-Octaprenylphenol hydroxylase (anaerobic) | 2-Octaprenylphenol + 2 ATP + 3 Water + Nicotinamide adenine dinucleotide -> 2-Octaprenyl-6-hydroxyphenol + 2 ADP + 3 proton + Nicotinamide adenine dinucleotide - reduced + 2 hydrogenphosphate | cytosol | - | - | -
isochorismate synthase | chorismate <-> Isochorismate | cytosol | 5.4.99.6 | 1265619.3.1997.peg | -
2-succinyl-5-enolpyruvyl-6-hydroxy-3-cyclohexene-1-carboxylic-acid synthase | 2-Oxoglutarate + proton + Isochorismate -> 2-Succinyl-5-enolpyruvyl-6-hydroxy-3-cyclohexene-1-carboxylate + Carbon dioxide | cytosol | 2.2.1.9 | 1265619.3.1996.peg | -
2-succinyl-6-hydroxy-2,4-cyclohexadiene-1-carboxylate synthase | 2-Succinyl-5-enolpyruvyl-6-hydroxy-3-cyclohexene-1-carboxylate -> 2-Succinyl-6-hydroxy-2,4-cyclohexadiene-1-carboxylate + Pyruvate | cytosol | 4.2.99.20 | 1265619.3.1995.peg | -
O-succinylbenzoate-CoA synthase | 2-Succinyl-6-hydroxy-2,4-cyclohexadiene-1-carboxylate -> Water + o-Succinylbenzoate | cytosol | 4.2.1.- | 1265619.3.1993.peg | -
o-succinylbenzoate-CoA ligase | ATP + Coenzyme A + o-Succinylbenzoate -> AMP + Diphosphate + O-Succinylbenzoyl-CoA | cytosol | 6.2.1.26 | 1265619.3.1992.peg | -
1,4-dihydroxy-2-naphthoyl-CoA synthase | proton + O-Succinylbenzoyl-CoA -> 1,4-Dihydroxy-2-naphthoyl-CoA + Water | cytosol | - | SA63_RS09700 | -
1,4-dihydroxy-2-naphthoyl-CoA hydrolase | 1,4-Dihydroxy-2-naphthoyl-CoA + Water -> Coenzyme A + 1,4-Dihydroxy-2-naphthoate + proton | cytosol | - | 1265619.3.1308.peg | -
1,4-dihydroxy-2-naphthoate octaprenyltransferase | 1,4-Dihydroxy-2-naphthoate + all-trans-Octaprenyl diphosphate -> 2-Demethylmenaquinone 8 + Carbon dioxide + proton + Diphosphate | cytosol | - | 1265619.3.4064.peg | -
naphthoate synthase | O-Succinylbenzoyl-CoA -> Coenzyme A + 1,4-Dihydroxy-2-naphthoate | cytosol | 4.1.3.36 | 1265619.3.1994.peg | -

Genes: 1265619.3.1619_16.peg, 1265619.3.655_16.peg, 1265619.3.657.peg, 1265619.3.3548.peg, 1265619.3.3813_1.peg, 1265619.3.4064.peg, SA63_RS09700, 1265619.3.1767_11.peg, 1265619.3.485_11.peg, 1265619.3.3814_4.peg, 1265619.3.1997.peg, 1265619.3.1308.peg, 1265619.3.654.peg, 1265619.3.1994.peg, 1265619.3.4008_6.peg, 1265619.3.1996.peg, 1265619.3.1995.peg, 1265619.3.1992.peg, 1265619.3.1993.peg